A KEGG organism pathway
Organism: Brevibacterium sp. JSBI002 (Prokaryotes > Bacteria > Actinomycetota > Brevibacterium)
Projected from a reference pathway through KEGG orthologs, so not all of it need apply to this organism.
Only part of this genome's gene assignments is listed here. (part 2 of 2)

## Further reactions
- 5-Amino-6-(1-D-ribitylamino)uracil + L-3,4-Dihydroxybutan-2-one 4-phosphate <=> 6,7-Dimethyl-8-(D-ribityl)lumazine. 5-Amino-6-(1-D-ribitylamino)uracil + L-3,4-Dihydroxybutan-2-one 4-phosphate <=> 6,7-Dimethyl-8-(D-ribityl)lumazine + 2 H2O + Orthophosphate (R04457, EC 2.5.1.78). Catalysed by 6,7-dimethyl-8-ribityllumazine synthase: ribH (LJ362_15035).
- D-Fructose 6-phosphate <=> D-Mannose 6-phosphate. D-Mannose 6-phosphate <=> D-Fructose 6-phosphate (R00772, EC 5.3.1.8). Catalysed by mannose-6-phosphate isomerase: manA (LJ362_05935).
- D-Mannose 1-phosphate <=> GDP-mannose. GTP + D-Mannose 1-phosphate <=> Diphosphate + GDP-mannose (R00885, EC 2.7.7.13). Catalysed by mannose-1-phosphate guanylyltransferase: LJ362_12095.
- Uroporphyrinogen III <=> Precorrin 2. 2 S-Adenosyl-L-methionine + Uroporphyrinogen III <=> 2 S-Adenosyl-L-homocysteine + Precorrin 2 (R03194, EC 2.1.1.107). Catalysed by uroporphyrin-III C-methyltransferase: cobA (LJ362_01925).
- Indoleglycerol phosphate <=> Indole. Indoleglycerol phosphate <=> Indole + D-Glyceraldehyde 3-phosphate (R02340, EC 4.2.1.20). Catalysed by tryptophan synthase alpha chain: trpA (LJ362_08975).
- L-Methionine <=> S-Adenosyl-L-methionine. Orthophosphate + Diphosphate + S-Adenosyl-L-methionine <=> ATP + L-Methionine + H2O (R00177, EC 2.5.1.6). Catalysed by S-adenosylmethionine synthetase: metK (LJ362_09065).
- Chorismate <=> Anthranilate. Chorismate + Ammonia <=> Anthranilate + Pyruvate + H2O (R00985, EC 4.1.3.27). Catalysed by anthranilate synthase component I: trpE (LJ362_09000).
- Chorismate <=> Anthranilate. Chorismate + L-Glutamine <=> Anthranilate + Pyruvate + L-Glutamate (R00986, EC 4.1.3.27). Catalysed by anthranilate synthase component I: trpE.
- 1-(2-Carboxyphenylamino)-1-deoxy-D-ribulose 5-phosphate <=> Indoleglycerol phosphate. 1-(2-Carboxyphenylamino)-1-deoxy-D-ribulose 5-phosphate <=> Indoleglycerol phosphate + CO2 + H2O (R03508, EC 4.1.1.48). Catalysed by indole-3-glycerol phosphate synthase: trpC (LJ362_08985).
- Indoleglycerol phosphate <=> L-Tryptophan. L-Serine + Indoleglycerol phosphate <=> L-Tryptophan + D-Glyceraldehyde 3-phosphate + H2O (R02722, EC 4.2.1.20). Catalysed by tryptophan synthase alpha chain: trpA.
- 3-Methyl-2-oxobutanoic acid <=> 2-Dehydropantoate. 5,10-Methylenetetrahydrofolate + 3-Methyl-2-oxobutanoic acid + H2O <=> Tetrahydrofolate + 2-Dehydropantoate (R01226, EC 2.1.2.11). Catalysed by 3-methyl-2-oxobutanoate hydroxymethyltransferase: panB (LJ362_12625).
- (R)-Pantoate + beta-Alanine <=> Pantothenate. ATP + (R)-Pantoate + beta-Alanine <=> AMP + Diphosphate + Pantothenate (R02473, EC 6.3.2.1). Catalysed by pantoate--beta-alanine ligase: panC (LJ362_12620).
- Prephenate <=> Phenylpyruvate. Prephenate <=> Phenylpyruvate + H2O + CO2 (R01373, EC 4.2.1.51). Catalysed by prephenate dehydratase: pheA (LJ362_15430).
- L-Arogenate <=> L-Phenylalanine. L-Arogenate <=> L-Phenylalanine + H2O + CO2 (R00691, EC 4.2.1.51). Catalysed by prephenate dehydratase: pheA.
- Ultra-long-chain mono-unsaturated trans-2-enoyl-[acyl-carrier protein] <=> Ultra-long-chain mono-unsaturated acyl-[acyl-carrier protein]. Ultra-long-chain mono-unsaturated acyl-[acyl-carrier protein] + NAD+ <=> Ultra-long-chain mono-unsaturated trans-2-enoyl-[acyl-carrier protein] + NADH + H+ (R13269, EC 1.3.1.118). Catalysed by meromycolic acid enoyl-[acyl-carrier protein] reductase: fabI (LJ362_08725).
- Ultra-long-chain di-unsaturated trans-2-enoyl-[acyl-carrier protein] <=> Ultra-long-chain di-unsaturated acyl-[acyl-carrier protein]. Ultra-long-chain di-unsaturated acyl-[acyl-carrier protein] + NAD+ <=> Ultra-long-chain di-unsaturated trans-2-enoyl-[acyl-carrier protein] + NADH + H+ (R13273, EC 1.3.1.118). Catalysed by meromycolic acid enoyl-[acyl-carrier protein] reductase: fabI.
- cis-beta-D-Glucosyl-2-hydroxycinnamate <=> cis-2-Hydroxycinnamate. cis-beta-D-Glucosyl-2-hydroxycinnamate + H2O <=> cis-2-Hydroxycinnamate + D-Glucose (R04998, EC 3.2.1.21). Catalysed by beta-glucosidase: LJ362_07760.
- Malonyl-CoA <=> Dodecanoyl-[acyl-carrier protein]. Malonyl-CoA + Acetyl-CoA <=> Dodecanoyl-[acyl-carrier protein] (R11671). Catalysed by 3-oxoacyl-[acyl-carrier protein] reductase: LJ362_08620.
- Pyruvate <=> Phosphoenolpyruvate. ATP + Pyruvate <=> ADP + Phosphoenolpyruvate (R00200, EC 2.7.1.40). Catalysed by pyruvate kinase: pyk (LJ362_08955).
- Pyruvate <=> Acetyl-CoA. Pyruvate + CoA + NAD+ <=> Acetyl-CoA + CO2 + NADH + H+ (R00209, EC 1.2.1.104). Catalysed by pyruvate dehydrogenase E1 component: LJ362_00395; dihydrolipoyl dehydrogenase: lpdA; pyruvate dehydrogenase E2 component (dihydrolipoyllysine-residue acetyltransferase): sucB (LJ362_08195).
- Sinapyl alcohol <=> Syringyl lignin (R03919, EC 1.11.1.21). Catalysed by catalase-peroxidase: katG (LJ362_04800).
- Dopamine <=> 3,4-Dihydroxyphenylacetaldehyde. Dopamine + H2O + Oxygen <=> 3,4-Dihydroxyphenylacetaldehyde + Ammonia + Hydrogen peroxide (R04300, EC 1.4.3.21). Catalysed by primary-amine oxidase: LJ362_01020.
- Coniferyl alcohol <=> Guaiacyl lignin (R02596, EC 1.11.1.21). Catalysed by catalase-peroxidase: katG.
- 4-Coumaryl alcohol <=> p-Hydroxyphenyl lignin (R04007, EC 1.11.1.21). Catalysed by catalase-peroxidase: katG.
- Dimethylallyl diphosphate <=> tRNA containing 6-isopentenyladenosine. Dimethylallyl diphosphate + tRNA adenine <=> Diphosphate + tRNA containing 6-isopentenyladenosine (R01122, EC 2.5.1.75). Catalysed by tRNA dimethylallyltransferase: miaA (LJ362_10810).
- 2-Oxoglutarate <=> Succinyl-CoA. 2-Oxoglutarate + CoA + NAD+ <=> Succinyl-CoA + CO2 + NADH + H+ (R08549, EC 1.2.1.105). Catalysed by dihydrolipoyl dehydrogenase: lpdA.
- L-Glutamate <=> 2-Oxoglutarate. 2 L-Glutamate + NADP+ <=> L-Glutamine + 2-Oxoglutarate + NADPH + H+ (R00114, EC 1.4.1.13). Catalysed by glutamate synthase (NADPH) large chain: gltB (LJ362_08965).
- L-Glutamate <=> L-Glutamyl 5-phosphate. ATP + L-Glutamate <=> ADP + L-Glutamyl 5-phosphate (R00239, EC 2.7.2.11). Catalysed by glutamate 5-kinase: proB (LJ362_07665).
- N-Acetyl-L-glutamate <=> N-Acetyl-L-glutamate 5-phosphate. ATP + N-Acetyl-L-glutamate <=> ADP + N-Acetyl-L-glutamate 5-phosphate (R02649, EC 2.7.2.8). Catalysed by acetylglutamate kinase: argB (LJ362_10380).
- L-Glutamate + L-Aspartate 4-semialdehyde <=> 2-Oxoglutarate + L-2,4-Diaminobutanoate (R06977, EC 2.6.1.76). Catalysed by diaminobutyrate-2-oxoglutarate transaminase: ectB (LJ362_01690).
- Uroporphyrinogen I <=> Coproporphyrinogen I. Uroporphyrinogen I <=> Coproporphyrinogen I + 4 CO2 (R04972, EC 4.1.1.37). Catalysed by uroporphyrinogen decarboxylase: hemE.
- Coproporphyrinogen III <=> Coproporphyrin III. Coproporphyrinogen III + 3 Oxygen <=> Coproporphyrin III + 3 Hydrogen peroxide (R04178, EC 1.3.3.15). Catalysed by protoporphyrinogen/coproporphyrinogen III oxidase: hemG.
- 3-Phospho-D-glycerate <=> 3-Phosphonooxypyruvate. 3-Phospho-D-glycerate + NAD+ <=> 3-Phosphonooxypyruvate + NADH + H+ (R01513, EC 1.1.1.95). Catalysed by D-3-phosphoglycerate dehydrogenase / 2-oxoglutarate reductase: serA (LJ362_11560).
- L-Serine <=> O-Phospho-L-serine. O-Phospho-L-serine + H2O <=> L-Serine + Orthophosphate (R00582, EC 3.1.3.3). Catalysed by phosphoserine phosphatase: serB (LJ362_08715).
- O-Phospho-L-serine <=> 3-Phosphonooxypyruvate. O-Phospho-L-serine + 2-Oxoglutarate <=> 3-Phosphonooxypyruvate + L-Glutamate (R04173, EC 2.6.1.52). Catalysed by phosphoserine aminotransferase: serC (LJ362_13775).
- 2-(2'-Methylthio)ethylmalic acid <=> 3-(2'-Methylthio)ethylmalic acid (R08620, EC 4.2.1.170). Catalysed by 3-isopropylmalate/(R)-2-methylmalate dehydratase large subunit: leuC.
- L-Homocysteine <=> L-Methionine. 5-Methyltetrahydropteroyltri-L-glutamate + L-Homocysteine <=> Tetrahydropteroyltri-L-glutamate + L-Methionine (R04405, EC 2.1.1.14). Catalysed by 5-methyltetrahydropteroyltriglutamate--homocysteine methyltransferase: LJ362_06295.
- L-Homocysteine <=> L-Methionine. S-Methyl-L-methionine + L-Homocysteine <=> 2 L-Methionine (R11063, EC 2.1.1.10). Catalysed by homocysteine S-methyltransferase: mmuM (LJ362_03500).
- 2-Phospho-D-glycerate <=> Phosphoenolpyruvate. 2-Phospho-D-glycerate <=> Phosphoenolpyruvate + H2O (R00658, EC 4.2.1.11). Catalysed by enolase 1/2/3: eno (LJ362_05280).
- Ammonia <=> L-Glutamine. L-Glutamine + H2O <=> L-Glutamate + Ammonia (R00256, EC 3.5.1.2, 6.3.5.5). Catalysed by carbamoyl-phosphate synthase small subunit: carA; phosphoribosylformylglycinamidine synthase subunit PurQ / glutaminase: purQ (LJ362_02790).
- ATP + Glycerol <=> ADP + sn-Glycerol 3-phosphate (R00847, EC 2.7.1.30). Catalysed by glycerol kinase: glpK (LJ362_04365).
- ADP <=> ATP. ATP + NDP <=> ADP + Nucleoside triphosphate (R00331, EC 2.7.4.6). Catalysed by nucleoside-diphosphate kinase: ndk (LJ362_07620).
- N-Acetyl-L-glutamate 5-semialdehyde <=> N-Acetyl-L-glutamate 5-phosphate. N-Acetyl-L-glutamate 5-semialdehyde + Orthophosphate + NADP+ <=> N-Acetyl-L-glutamate 5-phosphate + NADPH + H+ (R03443, EC 1.2.1.38). Catalysed by N-acetyl-gamma-glutamyl-phosphate reductase: argC (LJ362_10390).
- N-Methylputrescine <=> 1-Methylpyrrolinium. N-Methylputrescine + Oxygen + H+ <=> 1-Methylpyrrolinium + Hydrogen peroxide + Ammonia (R04027, EC 1.4.3.21). Catalysed by primary-amine oxidase: LJ362_01020.
- D-Ribulose 5-phosphate <=> D-Xylulose 5-phosphate (R01529, EC 5.1.3.1). Catalysed by ribulose-phosphate 3-epimerase: rpe (LJ362_09045).
- D-Fructose 1,6-bisphosphate <=> Glycerone phosphate + D-Glyceraldehyde 3-phosphate (R01068, EC 4.1.2.13). Catalysed by fructose-bisphosphate aldolase, class II: fbaA (LJ362_15225).
- D-Glyceraldehyde 3-phosphate <=> Glycerone phosphate (R01015, EC 5.3.1.1). Catalysed by triosephosphate isomerase (TIM): tpiA (LJ362_08845).
- D-Glyceraldehyde 3-phosphate + Sedoheptulose 7-phosphate <=> D-Erythrose 4-phosphate + D-Fructose 6-phosphate. Sedoheptulose 7-phosphate + D-Glyceraldehyde 3-phosphate <=> D-Erythrose 4-phosphate + D-Fructose 6-phosphate (R08575, EC 2.2.1.2). Catalysed by transaldolase: tal (LJ362_08830).
- D-Fructose 6-phosphate <=> D-Fructose 1,6-bisphosphate. D-Fructose 1,6-bisphosphate + H2O <=> D-Fructose 6-phosphate + Orthophosphate (R00762, EC 3.1.3.11). Catalysed by fructose-1,6-bisphosphatase II: glpX (LJ362_06215).
- 2-Oxoadipate <=> Glutaryl-CoA. 2-Oxoadipate + CoA + NAD+ <=> Glutaryl-CoA + CO2 + NADH + H+ (R01933, EC 1.2.1.-). Catalysed by dihydrolipoyl dehydrogenase: lpdA.
- Glutaryl-CoA <=> Crotonoyl-CoA. Glutaryl-CoA + Electron-transferring flavoprotein <=> Crotonoyl-CoA + Reduced electron-transferring flavoprotein + CO2 (R02488, EC 1.3.8.6). Catalysed by glutaryl-CoA dehydrogenase: LJ362_03005.
- Indole <=> L-Tryptophan. L-Serine + Indole <=> L-Tryptophan + H2O (R00674, EC 4.2.1.20). Catalysed by tryptophan synthase alpha chain: trpA.
- L-Arginine <=> Agmatine. L-Arginine <=> Agmatine + CO2 (R00566, EC 4.1.1.19). Catalysed by arginine decarboxylase: LJ362_16400.
- Isocitrate <=> Oxalosuccinate. Isocitrate + NADP+ <=> Oxalosuccinate + NADPH + H+ (R01899, EC 1.1.1.42). Catalysed by isocitrate dehydrogenase: LJ362_06740.
- Oxalosuccinate <=> 2-Oxoglutarate. Oxalosuccinate <=> 2-Oxoglutarate + CO2 (R00268, EC 1.1.1.42). Catalysed by isocitrate dehydrogenase: LJ362_06740.
- D-Glucose 1-phosphate <=> alpha-D-Glucose 6-phosphate (R00959, EC 5.4.2.2). Catalysed by phosphoglucomutase: pgm (LJ362_01850).
- D-Glucose 1-phosphate <=> D-Glucose 6-phosphate (R08639, EC 5.4.2.2). Catalysed by phosphoglucomutase: pgm.
- L-Homoserine <=> O-Succinyl-L-homoserine. Succinyl-CoA + L-Homoserine <=> CoA + O-Succinyl-L-homoserine (R01777, EC 2.3.1.46). Catalysed by homoserine O-acetyltransferase/O-succinyltransferase: LJ362_08640.
- O-Succinyl-L-homoserine <=> Succinate + L-Cystathionine. O-Succinyl-L-homoserine + L-Cysteine <=> L-Cystathionine + Succinate (R03260, EC 2.5.1.48). Catalysed by cystathionine gamma-synthase: LJ362_15120.
- Succinate <=> Succinyl-CoA. ATP + Succinate + CoA <=> ADP + Orthophosphate + Succinyl-CoA (R00405, EC 6.2.1.5). Catalysed by succinyl-CoA synthetase alpha subunit: sucD (LJ362_12045); succinyl-CoA synthetase beta subunit: sucC (LJ362_12050).
- Succinate <=> Fumarate. Quinone + Succinate <=> Hydroquinone + Fumarate (R02164, EC 1.3.5.1). Catalysed by succinate dehydrogenase cytochrome b subunit: sdhC (LJ362_12100).
- beta-Citronellol <=> (R)-(+)-Citronellal. beta-Citronellol + NAD+ <=> (R)-(+)-Citronellal + NADH + H+ (R10125, EC 1.1.1.-). Catalysed by citronellol/citronellal dehydrogenase: LJ362_01285.
- Penicillin <=> Penicilloic acid. Penicillin + H2O <=> Penicilloic acid (R06363, EC 3.5.2.6). Catalysed by beta-lactamase class A: LJ362_14265.
- Cadaverine <=> 5-Aminopentanal. Cadaverine + H2O + Oxygen <=> 5-Aminopentanal + Ammonia + Hydrogen peroxide (R06740, EC 1.4.3.21). Catalysed by primary-amine oxidase: LJ362_01020.
- AMP <=> ADP. ATP + AMP <=> 2 ADP (R00127, EC 2.7.4.3). Catalysed by adenylate kinase: LJ362_04935.
- IMP <=> 1-(5'-Phosphoribosyl)-5-formamido-4-imidazolecarboxamide. IMP + H2O <=> 1-(5'-Phosphoribosyl)-5-formamido-4-imidazolecarboxamide (R01127, EC 3.5.4.10). Catalysed by phosphoribosylaminoimidazolecarboxamide formyltransferase / IMP cyclohydrolase: purH (LJ362_05195).
- IMP <=> Xanthosine 5'-phosphate. IMP + NAD+ + H2O <=> Xanthosine 5'-phosphate + NADH + H+ (R01130, EC 1.1.1.205). Catalysed by IMP dehydrogenase: guaB (LJ362_12715).
- Xanthosine 5'-phosphate <=> Xanthine. Xanthosine 5'-phosphate + Diphosphate <=> Xanthine + 5-Phospho-alpha-D-ribose 1-diphosphate (R02142, EC 2.4.2.8). Catalysed by hypoxanthine phosphoribosyltransferase: hpt (LJ362_04170).
- Sulfate <=> Adenylyl sulfate. ATP + Sulfate <=> Diphosphate + Adenylyl sulfate (R00529, EC 2.7.7.4). Catalysed by sulfate adenylyltransferase subunit 2: cysD (LJ362_01915).
- N-Acetylornithine <=> L-Ornithine. N-Acetylornithine + H2O <=> Acetate + L-Ornithine (R00669, EC 3.5.1.16). Catalysed by acetylornithine deacetylase: argE (LJ362_16705).
- Ethanol <=> Acetaldehyde. Ethanol + NAD+ <=> Acetaldehyde + NADH + H+ (R00754, EC 1.1.1.1). Catalysed by alcohol dehydrogenase, propanol-preferring: adhP (LJ362_04715).
- 5-Phosphoribosylamine <=> 5-Phospho-alpha-D-ribose 1-diphosphate. 5-Phosphoribosylamine + Diphosphate + L-Glutamate <=> L-Glutamine + 5-Phospho-alpha-D-ribose 1-diphosphate + H2O (R01072, EC 2.4.2.14). Catalysed by amidophosphoribosyltransferase: purF (LJ362_02865).
- (S)-3-Hydroxybutanoyl-CoA <=> Acetoacetyl-CoA. (S)-3-Hydroxybutanoyl-CoA + NAD+ <=> Acetoacetyl-CoA + NADH + H+ (R01975, EC 1.1.1.35). Catalysed by 3-hydroxyacyl-CoA dehydrogenase / enoyl-CoA hydratase / 3-hydroxybutyryl-CoA epimerase: LJ362_04025.
- Prunasin <=> Mandelonitrile. Prunasin + H2O <=> Mandelonitrile + D-Glucose (R02558, EC 3.2.1.21). Catalysed by beta-glucosidase: LJ362_07760.
- Prunasin <=> Amygdalin. Prunasin + D-Glucose <=> Amygdalin + H2O (R02985, EC 3.2.1.21). Catalysed by beta-glucosidase: LJ362_07760.
- (S)-3-Hydroxybutanoyl-CoA <=> Crotonoyl-CoA. (S)-3-Hydroxybutanoyl-CoA <=> Crotonoyl-CoA + H2O (R03026, EC 4.2.1.17). Catalysed by enoyl-CoA hydratase: LJ362_05045; 3-hydroxyacyl-CoA dehydrogenase / enoyl-CoA hydratase / 3-hydroxybutyryl-CoA epimerase: LJ362_04025.
- Links (S)-2-Methylbutanoyl-CoA and CoA. (S)-2-Methylbutanoyl-CoA + Enzyme N6-(dihydrolipoyl)lysine <=> CoA + [Dihydrolipoyllysine-residue (2-methylpropanoyl)transferase] S-(2-methylbutanoyl)dihydrolipoyllysine (R03174, EC 2.3.1.168). Catalysed by 2-oxoisovalerate dehydrogenase E2 component (dihydrolipoyl transacylase): LJ362_00425.
- 5-Phosphoribosylamine <=> 5'-Phosphoribosylglycinamide. ATP + 5-Phosphoribosylamine + Glycine <=> ADP + Orthophosphate + 5'-Phosphoribosylglycinamide (R04144, EC 6.3.4.13). Catalysed by phosphoribosylamine---glycine ligase: purD (LJ362_02830).
- 5'-Phosphoribosylglycinamide <=> 5'-Phosphoribosyl-N-formylglycinamide. 10-Formyltetrahydrofolate + 5'-Phosphoribosylglycinamide <=> Tetrahydrofolate + 5'-Phosphoribosyl-N-formylglycinamide (R04325, EC 2.1.2.2). Catalysed by phosphoribosylglycinamide formyltransferase 1: purN (LJ362_05190).
- 5'-Phosphoribosyl-N-formylglycinamide <=> 2-(Formamido)-N1-(5'-phosphoribosyl)acetamidine. ATP + 5'-Phosphoribosyl-N-formylglycinamide + L-Glutamine + H2O <=> ADP + Orthophosphate + 2-(Formamido)-N1-(5'-phosphoribosyl)acetamidine + L-Glutamate (R04463, EC 6.3.5.3). Catalysed by phosphoribosylformylglycinamidine synthase subunit PurS: purS (LJ362_02795); phosphoribosylformylglycinamidine synthase subunit PurQ / glutaminase: purQ; phosphoribosylformylglycinamidine synthase subunit PurL: purL (LJ362_02700).
- 2-(Formamido)-N1-(5'-phosphoribosyl)acetamidine <=> Aminoimidazole ribotide. ATP + 2-(Formamido)-N1-(5'-phosphoribosyl)acetamidine <=> ADP + Orthophosphate + Aminoimidazole ribotide (R04208, EC 6.3.3.1). Catalysed by phosphoribosylformylglycinamidine cyclo-ligase: purM (LJ362_02870).
- 5-Carboxyamino-1-(5-phospho-D-ribosyl)imidazole <=> 1-(5-Phospho-D-ribosyl)-5-amino-4-imidazolecarboxylate (R07405, EC 5.4.99.18). Catalysed by 5-(carboxyamino)imidazole ribonucleotide mutase: purE (LJ362_05915).
- 1-(5'-Phosphoribosyl)-5-amino-4-(N-succinocarboxamide)-imidazole <=> 1-(5'-Phosphoribosyl)-5-amino-4-imidazolecarboxamide. 1-(5'-Phosphoribosyl)-5-amino-4-(N-succinocarboxamide)-imidazole <=> Fumarate + 1-(5'-Phosphoribosyl)-5-amino-4-imidazolecarboxamide (R04559, EC 4.3.2.2). Catalysed by adenylosuccinate lyase: purB (LJ362_15945).
- 1-(5'-Phosphoribosyl)-5-amino-4-imidazolecarboxamide <=> 1-(5'-Phosphoribosyl)-5-formamido-4-imidazolecarboxamide. 10-Formyltetrahydrofolate + 1-(5'-Phosphoribosyl)-5-amino-4-imidazolecarboxamide <=> Tetrahydrofolate + 1-(5'-Phosphoribosyl)-5-formamido-4-imidazolecarboxamide (R04560, EC 2.1.2.3). Catalysed by phosphoribosylaminoimidazolecarboxamide formyltransferase / IMP cyclohydrolase: purH.
- (2S,3S)-3-Hydroxy-2-methylbutanoyl-CoA <=> 2-Methylacetoacetyl-CoA. (2S,3S)-3-Hydroxy-2-methylbutanoyl-CoA + NAD+ <=> 2-Methylacetoacetyl-CoA + NADH + H+ (R04203, EC 1.1.1.35). Catalysed by 3-hydroxyacyl-CoA dehydrogenase / enoyl-CoA hydratase / 3-hydroxybutyryl-CoA epimerase: LJ362_04025.
- (2S,3S)-3-Hydroxy-2-methylbutanoyl-CoA <=> 2-Methylbut-2-enoyl-CoA. (2S,3S)-3-Hydroxy-2-methylbutanoyl-CoA <=> 2-Methylbut-2-enoyl-CoA + H2O (R04204, EC 4.2.1.17). Catalysed by enoyl-CoA hydratase: LJ362_05045; 3-hydroxyacyl-CoA dehydrogenase / enoyl-CoA hydratase / 3-hydroxybutyryl-CoA epimerase: LJ362_04025.
- Links Very-long-chain acyl-[acyl-carrier protein] and Very-long-chain trans-2-enoyl-[acyl-carrier protein]. Very-long-chain acyl-[acyl-carrier protein] + NAD+ <=> Very-long-chain trans-2-enoyl-[acyl-carrier protein] + NADH + H+ (R13265, EC 1.3.1.118). Catalysed by meromycolic acid enoyl-[acyl-carrier protein] reductase: fabI.
- UDP-glucose <=> D-Glucose 1-phosphate. UTP + D-Glucose 1-phosphate <=> Diphosphate + UDP-glucose (R00289, EC 2.7.7.9). Catalysed by UTP--glucose-1-phosphate uridylyltransferase: galU (LJ362_02010), galU (LJ362_13705).
- (S)-3-Methyl-2-oxopentanoic acid + Enzyme N6-(lipoyl)lysine <=> [Dihydrolipoyllysine-residue (2-methylpropanoyl)transferase] S-(2-methylbutanoyl)dihydrolipoyllysine + CO2 (R04225, EC 1.2.4.4). Catalysed by 2-oxoisovalerate dehydrogenase E1 component subunit alpha: pdhA (LJ362_00435), pdhA (LJ362_15925); 2-oxoisovalerate dehydrogenase E1 component subunit beta: LJ362_00430.
- Enzyme N6-(dihydrolipoyl)lysine + NAD+ <=> Enzyme N6-(lipoyl)lysine + NADH + H+ (R07618, EC 1.8.1.4). Catalysed by dihydrolipoyl dehydrogenase: lpdA.
- Long-chain acyl-[acyl-carrier protein] + NAD+ <=> Long-chain trans-2-enoyl-[acyl-carrier protein] + NADH + H+ (R13261, EC 1.3.1.118). Catalysed by meromycolic acid enoyl-[acyl-carrier protein] reductase: fabI.

The pathway described above: Biosynthesis of secondary metabolites - Brevibacterium sp. JSBI002
KEGG pathway brej01110

## Modules complete in this genome
- Valine/isoleucine biosynthesis, pyruvate => valine / 2-oxobutanoate => isoleucine (M00019)
- Cysteine biosynthesis, serine => cysteine (M00021)
- C10-C20 isoprenoid biosynthesis, bacteria (M00364)
- C5 isoprenoid biosynthesis, mevalonate pathway (M00095)
- Leucine biosynthesis, 2-oxoisovalerate => 2-oxoisocaproate (M00432)
- dTDP-L-Rha biosynthesis, Glc-1P => dTDP-L-Rha (M00793)
